One subsystem of 152 (SBRG/bigg_models), a genome-scale metabolic model of an organism or community that the file does not name: 14 reactions and 13 genes.

- S-Adenosyl-L-homocysteine + H2O => Adenine + S-Ribosyl-L-homocysteine in the cytosol. S-adenosylhomocysteine nucleosidase (EC 3.2.2.9), encoded by EKO11_3757.
- S-Ribosyl-L-homocysteine => L-Homocysteine + 4,5-dihydroxy-2,3-pentanedione in the cytosol. S-ribosylhomocysteine cleavage enzyme (EC 4.4.1.21), encoded by EKO11_1083.
- 4,5-dihydroxy-2,3-pentanedione => (2R,4S)-2-methyl-2,4-dihydroxydihydrofuran-3-one in the cytosol. 4,5-dihydroxy-2,3-pentanedione cyclization (spontaneous), spontaneous (no gene).
- H2O + (2R,4S)-2-methyl-2,4-dihydroxydihydrofuran-3-one => (2R,4S)-2-methyl-2,3,3,4-tetrahydroxytetrahydrofuran in the cytosol. (2R,4S)-2-methyl-2,3,3,4-tetrahydroxytetrahydrofuran synthesis (spontaneous), spontaneous (no gene).
- 4,5-dihydroxy-2,3-pentanedione => H2O + 4-hydroxy-5-methyl-3-2H-furanone in the cytosol. 4,5-dihydroxy-2,3-pentanedione cyclization (spontaneous), spontaneous (no gene).
- 5-Methyltetrahydrofolate + L-Homocysteine => L-Methionine + H+ + 5,6,7,8-Tetrahydrofolate in the cytosol. Methionine synthase (EC 2.1.1.13), encoded by EKO11_4306 or EKO11_4528.
- H2O + L-Methionine + ATP => Diphosphate + Phosphate + S-Adenosyl-L-methionine in the cytosol. Methionine adenosyltransferase (EC 2.5.1.6), encoded by EKO11_0786.
- Hydrogen peroxide + L-Methionine => L-Methionine Sulfoxide + H2O in the cytosol. Methionine oxidation (spontaneous), spontaneous (no gene).
- L-Methionine Sulfoxide + Reduced thioredoxin => L-Methionine + Oxidized thioredoxin + H2O in the cytosol. L-methionine-S-oxide reductase (EC 1.8.4.13, 1.8.4.14), encoded by (EKO11_4090 and EKO11_1151) or (EKO11_4090 and EKO11_4576).
- Hydrogen peroxide + L-Methionine => H2O + L-methionine-R-sulfoxide in the cytosol. Methionine oxidation 2 (spontaneous), spontaneous (no gene).
- L-methionine-R-sulfoxide + Reduced thioredoxin => L-Methionine + Oxidized thioredoxin + H2O in the cytosol. L-methionine-R-sulfoxide reductase (EC 1.8.4.14), encoded by (EKO11_1997 and EKO11_1151) or (EKO11_1997 and EKO11_4576).
- Succinyl-CoA + L-Homoserine => O-Succinyl-L-homoserine + CoA in the cytosol. Homoserine O-succinyltransferase (EC 2.3.1.46), encoded by EKO11_4312.
- L-Cysteine + O-Succinyl-L-homoserine => H+ + Succinate + L-Cystathionine in the cytosol. O-succinylhomoserine lyase (L-cysteine) (EC 2.5.1.48), encoded by EKO11_4372.
- H2O + L-Cystathionine => L-Homocysteine + Ammonium + Pyruvate in the cytosol. Cystathionine b-lyase (EC 4.4.1.8), encoded by EKO11_2154 or EKO11_0707.

Subsystem: Methionine Metabolism